A KEGG organism pathway
Organism: Synechococcus sp. CBW1002 (Prokaryotes > Bacteria > Cyanobacteriota > Synechococcus)
Derived from the reference map by orthology, which does not show that the pathway is active here.
Only part of this genome's gene assignments is listed here.

## Reaction sequence 1 (genes listed for only part of it)
1) Ammonia => L-Glutamine. ATP + L-Glutamate + Ammonia <=> ADP + Orthophosphate + L-Glutamine (R00253, EC 6.3.1.2). Catalysed by glutamine synthetase: H8F24_06340, glnT (H8F24_18170).
2) L-Glutamine => Carbamoyl phosphate. 2 ATP + L-Glutamine + HCO3- + H2O <=> 2 ADP + Orthophosphate + L-Glutamate + Carbamoyl phosphate (R00575, EC 6.3.5.5). Catalysed by carbamoyl-phosphate synthase large subunit: carB (H8F24_14035); carbamoyl-phosphate synthase small subunit: carA (H8F24_14450).
3) Carbamoyl phosphate => L-Citrulline. Carbamoyl phosphate + L-Ornithine <=> Orthophosphate + L-Citrulline (R01398, EC 2.1.3.3). Catalysed by ornithine carbamoyltransferase: argF (H8F24_10630).
4) L-Citrulline => N-(L-Arginino)succinate. Reaction R01954.
5) N-(L-Arginino)succinate => L-Arginine. N-(L-Arginino)succinate <=> Fumarate + L-Arginine (R01086, EC 4.3.2.1). Catalysed by argininosuccinate lyase: argH (H8F24_05325).
6) L-Arginine => CO2 + Ammonia. Reaction R13308.

## Further reactions
  N-Acetyl-L-glutamate => N-Acetyl-L-glutamate 5-phosphate. ATP + N-Acetyl-L-glutamate <=> ADP + N-Acetyl-L-glutamate 5-phosphate (R02649, EC 2.7.2.8). Catalysed by acetylglutamate kinase: argB (H8F24_00410).
  N-Acetyl-L-glutamate 5-semialdehyde => N-Acetylornithine. N-Acetylornithine + 2-Oxoglutarate <=> N-Acetyl-L-glutamate 5-semialdehyde + L-Glutamate (R02283, EC 2.6.1.11). Catalysed by acetylornithine/N-succinyldiaminopimelate aminotransferase: H8F24_10085.
  L-Glutamine => Ammonia. L-Glutamine + H2O <=> L-Glutamate + Ammonia (R00256, EC 3.5.1.2, 6.3.5.5). Catalysed by glutaminase: glsA (H8F24_00500), glsA (H8F24_10035); carbamoyl-phosphate synthase large subunit: carB; carbamoyl-phosphate synthase small subunit: carA; phosphoribosylformylglycinamidine synthase subunit PurQ / glutaminase: purQ (H8F24_15795).
  Urea => Ammonia + HCO3-. Urea + 2 H2O <=> HCO3- + 2 Ammonia (R13420, EC 3.5.1.5). Catalysed by urease subunit alpha: ureC (H8F24_04130).

The pathway described above: Arginine biosynthesis - Synechococcus sp. CBW1002
KEGG pathway synz00220
Class: Metabolism > Amino acid metabolism

## Modules complete in this genome
  Ornithine biosynthesis, glutamate => ornithine (M00028)
